One subsystem of KBase model GCF_000014765.1, a genome-scale metabolic model of Nitrosomonas eutropha C91: 24 reactions and 10 genes.
The model file names no subsystems; reactions are grouped by the subsystem or pathway that their identifiers have in BiGG, VMH, KEGG or MetaCyc, so a group may be only a fragment of its pathway.

reaction | equation | compartment | EC | gene rule | PMID
Urea transport via facilitate diffusion | Urea [extracellular space] <=> Urea [cytosol] | several | - | NEUT_RS01690 | -
Cob(1)alamin transport via ABC system | H2O [cytosol] + ATP [cytosol] + Cbl [extracellular space] => ADP [cytosol] + Phosphate [cytosol] + H+ [cytosol] + Cbl [cytosol] | several | 3.6.3.33 | NEUT_RS09720 | -
D-glucosamine transport via PEP:Pyr PTS | Phosphoenolpyruvate [cytosol] + GLUM [extracellular space] <=> Pyruvate [cytosol] + D-Glucosamine phosphate [cytosol] | several | - | NEUT_RS02690 | -
D-fructose transport via PEP:Pyr PTS | Phosphoenolpyruvate [cytosol] + D-Fructose [extracellular space] <=> Pyruvate [cytosol] + D-fructose-1-phosphate [cytosol] | several | - | NEUT_RS02690 | -
mannitol transport via PEP:Pyr PTS | Phosphoenolpyruvate [cytosol] + D-Mannitol [extracellular space] <=> Pyruvate [cytosol] + D-mannitol-1-phosphate [cytosol] | several | - | NEUT_RS02690 | -
maltose transport via PEP:Pyr PTS | Phosphoenolpyruvate [cytosol] + Maltose [extracellular space] <=> Pyruvate [cytosol] + maltose-6-phosphate [cytosol] | several | - | NEUT_RS02690 | -
sucrose transport via PEP:Pyr PTS | Phosphoenolpyruvate [cytosol] + Sucrose [extracellular space] <=> Pyruvate [cytosol] + 6-Phosphosucrose [cytosol] | several | - | NEUT_RS02690 | -
Galactitol transport via PEP:Pyr PTS | Phosphoenolpyruvate [cytosol] + Dulcose [extracellular space] <=> Pyruvate [cytosol] + Galactitol 1-phosphate [cytosol] | several | - | NEUT_RS02690 | -
N-Acetyl-D-glucosamine transport via PEP:Pyr PTS | Phosphoenolpyruvate [cytosol] + N-Acetyl-D-glucosamine [extracellular space] <=> Pyruvate [cytosol] + N-Acetyl-D-glucosamine 6-phosphate [cytosol] | several | - | NEUT_RS02690 | -
arbutin transport via PEP:Pyr PTS | Phosphoenolpyruvate [cytosol] + Ursin [extracellular space] <=> Pyruvate [cytosol] + Arbutin-6P [cytosol] | several | - | NEUT_RS02690 | -
D-sorbitol transport via PEP:Pyr PTS | Phosphoenolpyruvate [cytosol] + Sorbitol [extracellular space] <=> Pyruvate [cytosol] + Sorbitol 6-phosphate [cytosol] | several | - | NEUT_RS02690 | -
D-mannose transport via PEP:Pyr PTS | Phosphoenolpyruvate [cytosol] + D-Mannose [extracellular space] <=> Pyruvate [cytosol] + D-mannose-6-phosphate [cytosol] | several | - | NEUT_RS02700 and NEUT_RS02690 | -
D-glucose transport via PEP:Pyr PTS | D-Glucose [extracellular space] + Phosphoenolpyruvate [cytosol] <=> Pyruvate [cytosol] + D-glucose-6-phosphate [cytosol] | several | - | NEUT_RS02690 | -
trehalose transport via PEP:Pyr PTS | Phosphoenolpyruvate [cytosol] + TRHL [extracellular space] <=> Pyruvate [cytosol] + Trehalose 6-phosphate [cytosol] | several | - | NEUT_RS02690 | -
Na+/glutamate symport | L-Glutamate [extracellular space] + Na+ [extracellular space] <=> L-Glutamate [cytosol] + Na+ [cytosol] | several | - | NEUT_RS04280 | -
ethanesulfonate transport via ABC system | H2O [cytosol] + ATP [cytosol] + ethanesulfonate [extracellular space] => ADP [cytosol] + Phosphate [cytosol] + H+ [cytosol] + ethanesulfonate [cytosol] | several | - | NEUT_RS10425 | -
ATP phosphohydrolase (taurine-importing) | H2O [cytosol] + ATP [cytosol] + Taurine [extracellular space] => ADP [cytosol] + Phosphate [cytosol] + H+ [cytosol] + Taurine [cytosol] | several | 3.6.3.36, 3.A.1.17.- | NEUT_RS10425 | -
spermidine transport via ABC system | H2O [cytosol] + ATP [cytosol] + Spermidine [extracellular space] => ADP [cytosol] + Phosphate [cytosol] + H+ [cytosol] + Spermidine [cytosol] | several | 3.6.3.31 | NEUT_RS06740 and NEUT_RS06735 and NEUT_RS06745 and NEUT_RS06750 | -
putrescine transport via ABC system | H2O [cytosol] + ATP [cytosol] + Putrescine [extracellular space] => ADP [cytosol] + Phosphate [cytosol] + H+ [cytosol] + Putrescine [cytosol] | several | 3.6.3.31 | NEUT_RS06740 and NEUT_RS06735 and NEUT_RS06745 and NEUT_RS06750 | -
Isethionate transport via ABC system | H2O [cytosol] + ATP [cytosol] + Isethionate [extracellular space] => ADP [cytosol] + Phosphate [cytosol] + H+ [cytosol] + Isethionate [cytosol] | several | - | NEUT_RS10425 | -
butanesulfonate transport via ABC system | H2O [cytosol] + ATP [cytosol] + butanesulfonate [extracellular space] => ADP [cytosol] + Phosphate [cytosol] + H+ [cytosol] + butanesulfonate [cytosol] | several | - | NEUT_RS10425 | -
sulfoacetate transport via ABC system | H2O [cytosol] + ATP [cytosol] + Sulfoacetate [extracellular space] => ADP [cytosol] + Phosphate [cytosol] + H+ [cytosol] + Sulfoacetate [cytosol] | several | - | NEUT_RS10425 | -
methanesulfonate transport via ABC system | H2O [cytosol] + ATP [cytosol] + methanesulfonate [extracellular space] => ADP [cytosol] + Phosphate [cytosol] + H+ [cytosol] + methanesulfonate [cytosol] | several | - | NEUT_RS10425 | -
manganese transport in via proton symport | Mn2+ [extracellular space] + H+ [extracellular space] => Mn2+ [cytosol] + H+ [cytosol] | several | 2.A.55.-.- | - | -

Subsystem: Transport, Inner Membrane